One subsystem of EMBL GEMs Bacillus massiliogorillae G2, a genome-scale metabolic model of Bacillus massiliogorillae G2: 6 reactions and 7 genes.
The model file names no subsystems; reactions are grouped by the subsystem or pathway that their identifiers have in BiGG, VMH, KEGG or MetaCyc, so a group may be only a fragment of its pathway.

- L-Alanine + H2O + Nicotinamide adenine dinucleotide -> H+ + Nicotinamide adenine dinucleotide - reduced + Ammonium + Pyruvate in the cytosol. L-alanine dehydrogenase (EC 1.4.1.1), encoded by WP_042349928.1.
- L-Aspartate 4-semialdehyde + H+ + Nicotinamide adenine dinucleotide phosphate - reduced + Putrescine -> H2O + Nicotinamide adenine dinucleotide phosphate + Carboxyspermidine in the cytosol. Carboxyspermidine dehydrogenase (EC 1.5.1.43), encoded by WP_042352654.1.
- H+ + Carboxyspermidine -> CO2 + Spermidine in the cytosol. Carboxynorspermidine decarboxylase (EC 4.1.1.96), encoded by WP_042352653.1.
- 2-Oxoglutarate + L-Glutamine + 2 H+ + Ferredoxin (reduced form 4:2) -> 2 L-Glutamate + Ferredoxin (oxidized form 4:2) in the cytosol. Glutamate synthase (Ferredoxin), encoded by WP_042351732.1.
- N2-Acetyl-L-ornithine + L-Glutamate <-> N-Acetyl-L-glutamate + Ornithine in the cytosol. Ornithine transacetylase (EC 2.3.1.35), encoded by WP_042349537.1 or WP_042351864.1.
- ATP + Coenzyme A + 4-Hydroxyphenylacetate -> AMP + Diphosphate + 4 Hydroxyphenylacetyl CoA C29H42N7O18P3S in the cytosol. Phenylacetate-CoA ligase (hydroxyphenylacetate) (EC 6.2.1.-), encoded by WP_042347497.1.

Genes: WP_042349928.1, WP_042352653.1, WP_042352654.1, WP_042351732.1, WP_042349537.1, WP_042351864.1, WP_042347497.1

Subsystem: Amino Acid Metabolism